Amino sugar and nucleotide sugar metabolism in Pseudomonas aeruginosa (strain LESB58)
Subsystem of Path2Models BMID000000141243, a genome-scale metabolic model of Pseudomonas aeruginosa (strain LESB58). It holds 35 reactions and 46 genes.
The model assigns no subsystems; reactions are grouped by the KEGG pathway of their KEGG reaction, so a group may be only a fragment of its pathway. Arrows are two-way because the pipeline did not curate directions.

1. UDP-glucose 4-epimerase (MNXR55998_i), EC 5.1.3.2
   UDP-D-glucose(2-) <-> UDP-alpha-D-galactose  (intracellular)
   Genes: PLES_09081 or MetaCyc_GHJW_923_MONOMER

2. UDP-glucose:alpha-D-galactose-1-phosphate uridylyltransferase (MNXR56013_i), EC 2.7.7.12
   alpha-D-galactose 1-phosphate(2-) + UDP-D-glucose(2-) <-> alpha-D-glucose 1-phosphate(2-) + UDP-alpha-D-galactose  (intracellular)

3. alpha-D-Glucose 1-phosphate 1,6-phosphomutase (MNXR34277_i), EC 5.4.2.10, 5.4.2.2, 5.4.2.5, 5.4.2.6, 5.4.2.8
   alpha-D-glucose 6-phosphate(2-) <-> alpha-D-glucose 1-phosphate(2-)  (intracellular)
   Genes: PLES_57171 or MetaCyc_GHJW_5808_MONOMER

4. UTP:alpha-D-glucose-1-phosphate uridylyltransferase (MNXR37123_i), EC 2.7.7.9
   H(+) + diphosphate(3-) + UDP-D-glucose(2-) <-> H(+) + UTP (3-) + alpha-D-glucose 1-phosphate(2-)  (intracellular)
   Genes: PLES_33001 or MetaCyc_GHJW_3343_MONOMER

5. UTP:N-acetyl-alpha-D-glucosamine-1-phosphate uridylyltransferase (MNXR5200_i), EC 2.7.7.23
   H(+) + diphosphate(3-) + UDP-N-acetyl-alpha-D-glucosamine(2-) <-> H(+) + UTP (3-) + N-acetyl-alpha-D-glucosamine 1-phosphate(2-)  (intracellular)
   Genes: PLES_59481 or MetaCyc_GHJW_6044_MONOMER

6. Acetyl-CoA:D-glucosamine-1-phosphate N-acetyltransferase (MNXR2417_i), EC 2.3.1.157
   H(+) + CoA + N-acetyl-alpha-D-glucosamine 1-phosphate(2-) <-> acetyl-CoA(4-) + alpha-D-glucosamine 1-phosphate(1-)  (intracellular)
   Genes: PLES_59481 or MetaCyc_GHJW_6044_MONOMER

7. acetyl-CoA:D-glucosamine-6-phosphate N-acetyltransferase (MNXR375_i), EC 2.3.1.4
   H(+) + CoA + N-acetyl-D-glucosamine 6-phosphate <-> acetyl-CoA(4-) + 2-ammonio-2-deoxy-D-glucopyranose 6-phosphate(1-)  (intracellular)
   Genes: PLES_12221

8. L-glutamine:D-fructose-6-phosphate isomerase (deaminating) (MNXR37162_i), EC 2.6.1.16
   L-glutamine zwitterion + beta-D-fructofuranose 6-phosphate(2-) <-> 2-ammonio-2-deoxy-D-glucopyranose 6-phosphate(1-) + L-glutamate  (intracellular)
   Genes: PLES_12211 or PLES_59451 or PLES_41121 or PLES_41941 or MetaCyc_GHJW_6041_MONOMER

9. N-Acetyl-D-glucosamine-6-phosphate amidohydrolase (MNXR542_i), EC 3.5.1.25
   H2O + N-acetyl-D-glucosamine 6-phosphate <-> acetate + 2-ammonio-2-deoxy-D-glucopyranose 6-phosphate(1-)  (intracellular)
   Genes: PLES_12221 or MetaCyc_GHJW_1238_MONOMER

10. D-Glucosamine 1-phosphate 1,6-phosphomutase (MNXR4183_i), EC 5.4.2.10, 5.4.2.2
   alpha-D-glucosamine 1-phosphate(1-) <-> 2-ammonio-2-deoxy-D-glucopyranose 6-phosphate(1-)  (intracellular)
   Genes: PLES_51341 or MetaCyc_GHJW_5219_MONOMER

11. D-glucosamine-6-phosphate aminohydrolase (ketol isomerizing) (MNXR37125_i), EC 3.5.99.6
   H2O + 2-ammonio-2-deoxy-D-glucopyranose 6-phosphate(1-) <-> NH4(+) + beta-D-fructofuranose 6-phosphate(2-)  (intracellular)
   Genes: PLES_41121 or PLES_41941 or PLES_12211 or PLES_59451

12. alpha-D-Glucose 6-phosphate ketol-isomerase (MNXR35757_i), EC 5.3.1.9
   beta-D-fructofuranose 6-phosphate(2-) <-> alpha-D-glucose 6-phosphate(2-)  (intracellular)
   Genes: PLES_51171 or MetaCyc_GHJW_5200_MONOMER

13. ATP:alpha-D-glucose 6-phosphotransferase (MNXR14890_i), EC 2.7.1.1, 2.7.1.2
   H(+) + alpha-D-glucose 6-phosphate(2-) + ADP <-> ATP + alpha-D-glucose  (intracellular)
   Genes: PLES_18751

14. Polyphosphate:D-glucose 6-phosphotransferase (MNXR14977_i), EC 2.7.1.63
   an oligophosphate + alpha-D-glucose <-> an oligophosphate + alpha-D-glucose 6-phosphate(2-)  (intracellular)
   Genes: PLES_18751

15. ATP:D-fructose 6-phosphotransferase (MNXR35952_i), EC 2.7.1.1, 2.7.1.4
   H(+) + ADP + beta-D-fructofuranose 6-phosphate(2-) <-> beta-D-fructofuranose + ATP  (intracellular)
   Genes: PLES_29591 or MetaCyc_GHJW_3002_MONOMER

16. D-mannose-6-phosphate aldose-ketose-isomerase (MNXR35641_i), EC 5.3.1.8
   beta-D-fructofuranose 6-phosphate(2-) <-> D-mannopyranose 6-phosphate(2-)  (intracellular)
   Genes: PLES_14821 or MetaCyc_GHJW_1500_MONOMER or MetaCyc_GHJW_3115_MONOMER

17. D-mannose 6-phosphate 1,6-phosphomutase (MNXR4351_i), EC 5.4.2.8
   alpha-D-mannose 1-phosphate(2-) <-> D-mannopyranose 6-phosphate(2-)  (intracellular)
   Genes: PLES_57171 or MetaCyc_GHJW_5808_MONOMER

18. R07659 (MNXR32552_i), EC 2.6.1.87
   UDP-4-amino-4-deoxy-beta-L-arabinose + 2-oxoglutarate <-> UDP-beta-L-threo-pentopyranos-4-ulose(2-) + L-glutamate  (intracellular)
   Genes: PLES_14811 or MetaCyc_GHJW_1499_MONOMER

19. R07658 (MNXR5228_i), EC 1.1.1.305
   NAD(+) + UDP-alpha-D-glucuronate(3-) <-> NADH(2-) + CO(2) + UDP-beta-L-threo-pentopyranos-4-ulose(2-)  (intracellular)
   Genes: PLES_14791 or MetaCyc_GHJW_1497_MONOMER

20. UDP-glucose:NAD+ 6-oxidoreductase (MNXR24865_i), EC 1.1.1.22
   H2O + UDP-D-glucose(2-) + 2 NAD(+) <-> 3 H(+) + 2 NADH(2-) + UDP-alpha-D-glucuronate(3-)  (intracellular)
   Genes: PLES_14741 or PLES_33011

21. GDP-D-mannose:NAD+ 6-oxidoreductase (MNXR6837_i), EC 1.1.1.132
   H2O + 2 NAD(+) + GDP-alpha-D-mannose <-> 3 H(+) + 2 NADH(2-) + GDP-D-mannuronate  (intracellular)
   Genes: PLES_14931 or MetaCyc_GHJW_1511_MONOMER

22. UDP-N-acetylmuramate:NADP+ oxidoreductase (MNXR56251_i), EC 1.1.1.158
   H(+) + NADH(2-) + UDP-N-acetyl-3-O-(1-carboxylatovinyl)-alpha-D-glucosamine <-> UDP-N-acetyl-alpha-D-muramate + NAD(+)  (intracellular)
   Genes: PLES_20851

23. R06894 (MNXR60312_i), EC 1.1.1.-
   H2O + 2 NAD(+) + UDP-N-acetyl-alpha-D-galactosamine <-> 2 H(+) + H(+) + 2 NADH(2-) + UDP-N-2-acetamido-2-deoxy-alpha-D-glucuronate  (intracellular)
   Genes: PLES_19091

24. CDP-4-dehydro-3,6-dideoxy-D-glucose:NAD+ 3-oxydoreductase (MNXR15326_i), EC 1.17.1.1
   H(+) + NADH(2-) + CDP-4-dehydro-6-deoxy-D-glucose(2-) <-> CDP-4-dehydro-3,6-dideoxy-D-glucose(2-) + H2O + NAD(+)  (intracellular)
   Genes: PLES_56301

25. CDP-4-dehydro-3,6-dideoxy-D-glucose:NADP+ 3-oxydoreductase (MNXR15327_i), EC 1.17.1.1
   H(+) + CDP-4-dehydro-6-deoxy-D-glucose(2-) + NADPH <-> CDP-4-dehydro-3,6-dideoxy-D-glucose(2-) + H2O + NADP(+)  (intracellular)
   Genes: PLES_56301

26. UDP-N-acetylmuramate:NADP+ oxidoreductase (MNXR55988_i), EC 1.1.1.158
   H(+) + UDP-N-acetyl-3-O-(1-carboxylatovinyl)-alpha-D-glucosamine + NADPH <-> NADP(+) + UDP-N-acetyl-alpha-D-muramate  (intracellular)
   Genes: PLES_20851 or MetaCyc_GHJW_2116_MONOMER

27. R07660 (MNXR5267_i), EC 2.1.2.13
   H(+) + UDP-4-deoxy-4-formamido-beta-L-arabinose + (6S)-5,6,7,8-tetrahydrofolate <-> UDP-4-amino-4-deoxy-beta-L-arabinose + 10-formyltetrahydrofolate(2-)  (intracellular)
   Genes: PLES_14791 or MetaCyc_GHJW_1497_MONOMER

28. UDP-4-deoxy-4-formamido-L-arabinose:undecaprenyl-phosphate 4-deoxy-4-formamido-L-arabinosyltransferase (MNXR57352_i), EC 2.4.2.-, 2.7.8.30, 2.7.8.-
   UDP-4-deoxy-4-formamido-beta-L-arabinose + ditrans,octacis-undecaprenyl phosphate <-> 4-deoxy-4-formamido-alpha-L-arabinopyranosyl di-trans,octa-cis-undecaprenyl phosphate + UDP  (intracellular)
   Genes: PLES_14801

29. UDP-N-acetyl-D-glucosamine 4-epimerase (MNXR55978_i), EC 5.1.3.2, 5.1.3.7
   UDP-N-acetyl-alpha-D-glucosamine(2-) <-> UDP-N-acetyl-alpha-D-galactosamine  (intracellular)
   Genes: PLES_19101

30. Phosphoenolpyruvate:UDP-N-acetyl-D-glucosamine 1-carboxyvinyl-transferase (MNXR55980_i), EC 2.5.1.7
   UDP-N-acetyl-alpha-D-glucosamine(2-) + phosphoenolpyruvate <-> UDP-N-acetyl-3-O-(1-carboxylatovinyl)-alpha-D-glucosamine + phosphate  (intracellular)
   Genes: PLES_48291 or MetaCyc_GHJW_4895_MONOMER

31. chitobiose N-acetylglucosaminohydrolase (MNXR5635_i), EC 3.2.1.52
   N,N'-diacetylchitobiose + H2O <-> 2 N-acetyl-D-glucosamine  (intracellular)
   Genes: PLES_20571 or MetaCyc_GHJW_2088_MONOMER

32. Protein-N(pai)-phosphohistidine:sugar N(pai)-phosphotransferase (MNXR15961_i), EC 2.7.1.69
   2 H(+) + N-acetyl-D-glucosamine 6-phosphate + Protein histidine <-> N-acetyl-D-glucosamine + Protein N(pi)-phospho-L-histidine  (intracellular)
   Genes: PLES_12191

33. N-acetylmuramate 6-phosphate hydro-lyase (N-acetyl-D-glucosamine 6-phosphate forming) (MNXR393_i), EC 4.2.1.126
   (R)-lactate + N-acetyl-D-glucosamine 6-phosphate <-> N-acetyl-beta-muramate 6-phosphate + H2O  (intracellular)

34. GTP:alpha-D-mannose-1-phosphate guanylyltransferase (MNXR3412_i), EC 2.7.7.13
   H(+) + GTP + alpha-D-mannose 1-phosphate(2-) <-> diphosphate(3-) + GDP-alpha-D-mannose  (intracellular)
   Genes: PLES_14821 or PLES_30721 or PLES_58471 or MetaCyc_GHJW_3115_MONOMER

35. GDP:D-mannose-1-phosphate guanylyltransferase (MNXR55693_i), EC 2.7.7.22
   H(+) + GDP-alpha-D-mannose + phosphate <-> H(+) + GDP(2-) + alpha-D-mannose 1-phosphate(2-)  (intracellular)
   Genes: PLES_14821 or PLES_30721 or PLES_58471

Genes: PLES_51171, MetaCyc_GHJW_5200_MONOMER, PLES_57171, MetaCyc_GHJW_5808_MONOMER, PLES_18751, PLES_33001, MetaCyc_GHJW_3343_MONOMER, PLES_14741, PLES_33011, PLES_29591, MetaCyc_GHJW_3002_MONOMER, PLES_14821, MetaCyc_GHJW_1500_MONOMER, MetaCyc_GHJW_3115_MONOMER, PLES_30721, PLES_58471, PLES_14931, MetaCyc_GHJW_1511_MONOMER, PLES_09081, MetaCyc_GHJW_923_MONOMER, PLES_12211, PLES_59451, PLES_41121, PLES_41941, MetaCyc_GHJW_6041_MONOMER, PLES_59481, MetaCyc_GHJW_6044_MONOMER, PLES_12221, MetaCyc_GHJW_1238_MONOMER, PLES_51341, MetaCyc_GHJW_5219_MONOMER, PLES_14811, MetaCyc_GHJW_1499_MONOMER, PLES_14791, MetaCyc_GHJW_1497_MONOMER, PLES_14801, PLES_19101, PLES_48291, MetaCyc_GHJW_4895_MONOMER, PLES_20851, MetaCyc_GHJW_2116_MONOMER, PLES_20571, MetaCyc_GHJW_2088_MONOMER, PLES_12191, PLES_19091, PLES_56301